Pathway: Degradation of aromatic compounds - Teredinibacter turnerae
KEGG pathway ttu01220
Organism: Teredinibacter turnerae (Prokaryotes > Bacteria > other Gammaproteobacteria > Teredinibacter)
The steps and any description are KEGG's general ones. This genome's genes are matched to them by orthology.
Class: Pathway map

## Carbazole degradation, carbazole => 2-oxopent-4-enoate + anthranilate (module M00544, complete in this genome)
1. Carbazole => 2'-Aminobiphenyl-2,3-diol. Carbazole + Oxygen + NADH + H+ <=> 2'-Aminobiphenyl-2,3-diol + NAD+ (R05414, EC 1.14.12.22). Catalysed by carbazole 1,9a-dioxygenase: TERTU_1259. Alternatively: Carbazole + NADPH + H+ + Oxygen <=> 2'-Aminobiphenyl-2,3-diol + NADP+ (R09512, EC 1.14.12.22). Catalysed by carbazole 1,9a-dioxygenase: TERTU_1259.
2. 2'-Aminobiphenyl-2,3-diol => 2-Hydroxy-6-oxo-(2'-aminophenyl)-hexa-2,4-dienoate. 2'-Aminobiphenyl-2,3-diol + Oxygen <=> 2-Hydroxy-6-oxo-(2'-aminophenyl)-hexa-2,4-dienoate (R05415, EC 1.13.11.-). Catalysed by 2'-aminobiphenyl-2,3-diol 1,2-dioxygenase, small subunit: TERTU_1261; 2'-aminobiphenyl-2,3-diol 1,2-dioxygenase, large subunit: TERTU_1262.
3. 2-Hydroxy-6-oxo-(2'-aminophenyl)-hexa-2,4-dienoate => 2-Hydroxy-2,4-pentadienoate + Anthranilate. 2-Hydroxy-6-oxo-(2'-aminophenyl)-hexa-2,4-dienoate + H2O <=> 2-Hydroxy-2,4-pentadienoate + Anthranilate (R05365, EC 3.7.1.13). Catalysed by 2-hydroxy-6-oxo-6-(2'-aminophenyl)hexa-2,4-dienoate hydrolase: TERTU_1260.

## Further reactions
2-Hydroxy-2,4-pentadienoate => 4-Hydroxy-2-oxopentanoate. 2-Hydroxy-2,4-pentadienoate + H2O <=> 4-Hydroxy-2-oxopentanoate (R02601, EC 4.2.1.80). Catalysed by 2-keto-4-pentenoate hydratase: TERTU_1258.
4-Hydroxy-2-oxopentanoate => Pyruvate + Acetaldehyde. Acetaldehyde + Pyruvate <=> 4-Hydroxy-2-oxopentanoate (R00750, EC 4.1.3.39). Catalysed by 4-hydroxy-2-oxovalerate/4-hydroxy-2-oxohexanoate aldolase: dmpG (TERTU_1283).
Acetaldehyde => Acetyl-CoA. Acetaldehyde + CoA + NAD+ <=> Acetyl-CoA + NADH + H+ (R00228, EC 1.2.1.10). Catalysed by acetaldehyde dehydrogenase: TERTU_0505; acetaldehyde/propanal dehydrogenase: TERTU_1282.
4-Hydroxy-2-oxohexanoic acid => Pyruvate + Propanal. Propanal + Pyruvate <=> 4-Hydroxy-2-oxohexanoic acid (R05298, EC 4.1.3.43). Catalysed by 4-hydroxy-2-oxovalerate/4-hydroxy-2-oxohexanoate aldolase: dmpG.
Propanal => Propanoyl-CoA. Propanal + NAD+ + CoA <=> Propanoyl-CoA + NADH + H+ (R09097, EC 1.2.1.87). Catalysed by acetaldehyde/propanal dehydrogenase: TERTU_1282.
Phenol => 4-Hydroxybenzoate. 4-Hydroxybenzoate <=> Phenol + CO2 (R01238, EC 4.1.1.61). Catalysed by flavin prenyltransferase: TERTU_0589.
epsilon-Caprolactone => 6-Hydroxyhexanoic acid. epsilon-Caprolactone + H2O <=> 6-Hydroxyhexanoic acid (R03751, EC 3.1.1.17). Catalysed by gluconolactonase: TERTU_0525.
1-Hydroxymethylnaphthalene => 1-Naphthaldehyde. 1-Hydroxymethylnaphthalene + NAD+ <=> 1-Naphthaldehyde + NADH + H+ (R06917, EC 1.1.1.1). Catalysed by S-(hydroxymethyl)glutathione dehydrogenase / alcohol dehydrogenase: TERTU_0454.
(2-Naphthyl)methanol => 2-Naphthaldehyde. (2-Naphthyl)methanol + NAD+ <=> 2-Naphthaldehyde + NADH + H+ (R06927, EC 1.1.1.1). Catalysed by S-(hydroxymethyl)glutathione dehydrogenase / alcohol dehydrogenase: TERTU_0454.

## Modules complete in this genome
Carbazole degradation, carbazole => 2-oxopent-4-enoate + anthranilate (M00544)
